GCA_900537995.1 (dienerlab/2026_strain_course): L-arginine degradation X (arginine monooxygenase pathway)
Organism: an organism or community that the file does not name
10 reactions and 3 genes.

- H2O + Acetamide → NH3 + Acetate in the cytosol. Acetamide amidohydrolase (EC 3.5.1.4), encoded by LR027880_1_1340.
- O2 + L-Arginine → H2O + CO2 + 4-Guanidinobutanamide in the cytosol. L-Arginine:oxygen 2-oxidoreductase (decarboxylating) (EC 1.13.12.1), encoded by LR027880_1_2841 or LR027880_1_3972.
- H2O + 4-Guanidinobutanamide → NH3 + 4-Guanidinobutanoate in the cytosol. 4-Guanidinobutanamide amidohydrolase (EC 3.5.1.4), encoded by LR027880_1_1340.
- H2O + 4-Guanidinobutanoate → Urea + GABA in the cytosol. 4-Guanidinobutanoate amidinohydrolase (EC 3.5.3.7), no gene assigned.
- H2O + H+ + 2-Phenylacetamide → NH3 + PACT in the cytosol. 2-phenylacetamide amidohydrolase (EC 3.5.1.4), encoded by LR027880_1_1340.
- H2O + Indole-3-acetamide → NH3 + Indoleacetate in the cytosol. Indole-3-acetamide amidohydrolase (EC 3.5.1.4), encoded by LR027880_1_1340.
- H2O + Acrylamide → NH3 + Acrylate in the cytosol. AMID5 (EC 3.5.1.4), encoded by LR027880_1_1340.
- H2O + Benzamide → NH3 + Benzoate in the cytosol. Acylamide aminohydrolase (EC 3.5.1.4), encoded by LR027880_1_1340.
- H2O + Monocarboxylic acid amide → NH3 + Carboxylic acid in the cytosol. Monocarboxylic acid amide amidohydrolase (EC 3.5.1.4), encoded by LR027880_1_1340.
- H2O + Nicotinamide → NH3 + Niacin in the cytosol. Nicotinamidase (EC 3.5.1.4), encoded by LR027880_1_1340.

Genes: LR027880_1_1340, LR027880_1_2841, LR027880_1_3972